Glutamate metabolism in Enterococcus faecalis DAPTO 516
Subsystem of AGORA2 Enterococcus faecalis DAPTO 516, a genome-scale metabolic model of Enterococcus faecalis DAPTO 516, version 2.01. It holds 9 reactions and 12 genes.

- D-Glutamate ⇌ 5-Oxo-D-proline + H2O in the cytosol. D-Glutamate hydro-lyase (cyclizing), encoded by WP_002369395.1 or HMPREF9493_RS09660.
- D-Glutamate ⇌ L-glutamate in the cytosol. glutamate racemase (EC 5.1.1.3), encoded by 749490.3.184.peg. MetaNetX MNXR31606.
- 2-Oxoglutarate + L-alanine ⇌ L-glutamate + Pyruvate in the cytosol. L-Alanine Transaminase (EC 2.6.1.2), encoded by 749490.3.940.peg. Rhea 19456; KEGG R00258; MetaNetX MNXR95698.
- ATP + L-glutamate + H+ ⇌ ADP + L-Glutamyl 1-phosphate in the cytosol. ATP:L-glutamate 1-phosphotransferase, encoded by WP_002357094.1 or HMPREF9493_RS11805.
- ATP + L-glutamate + Ammonium → ADP + L-glutamine + H+ + phosphate in the cytosol. Glutamine Synthetase (EC 6.3.1.2), encoded by 749490.3.1677_18.peg. Rhea 16172; KEGG R00253; MetaNetX MNXR100024.
- 2 L-glutamate + NADP+ ⇌ 2-Oxoglutarate + L-glutamine + H+ + NADPH in the cytosol. L-Glutamate:NADP+ oxidoreductase (transaminating) (EC 1.4.1.13), encoded by (HMPREF9493_RS14075 or HMPREF9493_RS14175) and unknown gene. MetaNetX MNXR31609.
- L-glutamate + H2O + NADP+ ⇌ 2-Oxoglutarate + H+ + NADPH + Ammonium in the cytosol. glutamate dehydrogenase (NADP) (EC 1.4.1.4), encoded by 749490.3.1032_8.peg. MetaNetX MNXR82980.
- 2-Oxoglutarate + L-glutamine + H+ + NADH → 2 L-glutamate + NAD+ in the cytosol. glutamate synthase (NADH2) (EC 1.4.1.13), encoded by 749490.3.2056_2.peg or 749490.3.2077_2.peg. MetaNetX MNXR31608.
- 1-Pyrroline-5-carboxylate + 2 H2O + NAD+ → L-glutamate + H+ + NADH in the cytosol. 1-pyrroline-5-carboxylate dehydrogenase (EC 1.5.1.12), no gene assigned. MetaNetX MNXR69619.